filtered-Reactions.tbl (DriesClose/Validation-PaRMMoSaHN): L-cysteine biosynthesis I
Organism: an organism or community that the file does not name
5 reactions and 6 genes.

1. O3-acetyl-L-serine:hydrogen-sulfide 2-amino-2-carboxyethyltransferase (rxn00649_c0), EC 2.5.1.47
   H2S + O-Acetyl-L-serine => Acetate + L-Cysteine  (cytosol)
   Genes: BCPNCO_04920 or BCPNCO_11455
   KEGG R00897; MetaNetX MNXR97007

2. O3-Acetyl-L-serine acetate-lyase (adding hydrogen sulfide) (rxn02246_c0), EC 2.5.1.47
   O-Acetyl-L-serine + H2S2O3 <=> H+ + Acetate + S-sulfocysteine  (cytosol)
   Genes: BCPNCO_04920 or BCPNCO_11455
   KEGG R03132; MetaNetX MNXR95415

3. cysteine synthase (Selenide) (rxn09886_c0), EC 2.5.1.47
   O-Acetyl-L-serine + Selenide <=> H+ + Acetate + L-Selenocysteine  (cytosol)
   Genes: BCPNCO_04920 or BCPNCO_11455
   KEGG R03601; MetaNetX MNXR95414

4. O3-Acetyl-L-serine acetate-lyase (adding hydrogen sulfide) (rxn02571_c0), EC 2.5.1.47
   O-Acetyl-L-serine + Selenide => H+ + Acetate + Selenocysteine  (cytosol)
   Genes: BCPNCO_04920 or BCPNCO_11455
   KEGG R03601; MetaNetX MNXR95414

5. O3-acetyl-L-serine:thiosulfate 2-amino-2-carboxyethyltransferase (reducing, L-cysteine-forming) (rxn05733_c0), EC 2.5.1.49
   O-Acetyl-L-serine + H2S2O3 + trdrd => H+ + Acetate + L-Cysteine + Sulfite + trdox  (cytosol)
   Genes: BCPNCO_00570 or BCPNCO_02180 or BCPNCO_02185 or BCPNCO_04920 or BCPNCO_11455 or BCPNCO_14250
   KEGG R04859; MetaNetX MNXR95636